Aminobenzoate degradation - Metallosphaera sedula Ron 12/II
KEGG pathway mpru00627
Organism: Metallosphaera sedula Ron 12/II (Prokaryotes > Archaea > Thermoproteota > Metallosphaera)
Derived from the reference map by orthology, which does not show that the pathway is active here.
Class: Metabolism > Xenobiotics biodegradation and metabolism

Reactions
Benzoyl phosphate => Benzoate. Benzoyl phosphate + H2O <=> Benzoate + Orthophosphate (R01421, EC 3.6.1.7). Catalysed by acylphosphatase: DFR88_09785.
4-Hydroxyphenylglyoxylate => 4-Hydroxybenzaldehyde. 4-Hydroxyphenylglyoxylate <=> 4-Hydroxybenzaldehyde + CO2 (R02672, EC 4.1.1.7). Catalysed by benzoylformate decarboxylase: DFR88_00975.
alpha-Oxo-benzeneacetic acid => Benzaldehyde. alpha-Oxo-benzeneacetic acid <=> Benzaldehyde + CO2 (R01764, EC 4.1.1.7). Catalysed by benzoylformate decarboxylase: DFR88_00975.
Phenol => 4-Hydroxybenzoate. 4-Hydroxybenzoate <=> Phenol + CO2 (R01238, EC 4.1.1.61). Catalysed by flavin prenyltransferase: DFR88_07125.
Crotonoyl-CoA => (S)-3-Hydroxybutanoyl-CoA. (S)-3-Hydroxybutanoyl-CoA <=> Crotonoyl-CoA + H2O (R03026, EC 4.2.1.17). Catalysed by enoyl-CoA hydratase: DFR88_04685.
